One subsystem of SRR9220757.asm1 (Gibbons-Lab/2021_microbiome_course_data), a genome-scale metabolic model of an organism or community that the file does not name: 8 reactions and 8 genes.
The model file names no subsystems; reactions are grouped by the subsystem or pathway that their identifiers have in BiGG, VMH, KEGG or MetaCyc, so a group may be only a fragment of its pathway.

1. 3-hydroxyacyl-CoA dehydratase (3-hydroxyisobutyryl-CoA) (mitochondria), EC 4.2.1.17
   2-Methylprop-2-enoyl-CoA + H2O -> (S)-3-Hydroxyisobutyryl-CoA  (cytosol)
   Genes: k141_18_188
   Rhea 31175, 31176; KEGG R04224; MetaNetX MNXR138263

2. 2-oxoisovalerate dehydrogenase (acylating; 4-methyl-2-oxopentaoate), EC 1.2.1.25
   4-Methyl-2-oxopentanoate + CoA + NAD+ <-> CO2 + Isovaleryl-CoA + NADH  (cytosol)
   Genes: k141_62_48 or (k141_62_47 and k141_62_48 and k141_62_49) or (k141_62_47 and k141_62_48 and k141_62_50) or (k141_62_48 and k141_62_49 and k141_62_50) or (k141_62_47 and k141_62_48 and k141_62_49 and k141_62_50)
   Rhea 25177, 25178; KEGG R01651; MetaNetX MNXR102172

3. 2-oxoisovalerate dehydrogenase (acylating; 3-methyl-2-oxobutanoate), EC 1.2.1.25
   3-Methyl-2-oxobutanoate + CoA + NAD+ -> CO2 + Isobutyryl-CoA + NADH  (cytosol)
   Genes: k141_62_48 or (k141_62_47 and k141_62_48 and k141_62_49) or (k141_62_47 and k141_62_48 and k141_62_50) or (k141_62_48 and k141_62_49 and k141_62_50) or (k141_62_47 and k141_62_48 and k141_62_49 and k141_62_50)
   Rhea 13997, 13998; KEGG R01210; MetaNetX MNXR102173

4. 2-oxoisovalerate dehydrogenase (acylating; 3-methyl-2-oxopentanoate), EC 1.2.1.25
   (S)-3-Methyl-2-oxopentanoate + CoA + NAD+ -> 2-Methylbutanoyl-CoA + CO2 + NADH  (cytosol)
   Genes: k141_62_48 or (k141_62_47 and k141_62_48 and k141_62_49) or (k141_62_47 and k141_62_48 and k141_62_50) or (k141_62_48 and k141_62_49 and k141_62_50) or (k141_62_47 and k141_62_48 and k141_62_49 and k141_62_50)
   Rhea 30907, 30908; MetaNetX MNXR102174

5. 2-oxoisovalerate dehydrogenase (acylating; 3-methyl-2-oxopentanoate), EC 1.3.99.3
   2-Methylbutanoyl-CoA + FAD -> Trans-2-Methylbut-2-enoyl-CoA + FADH2  (cytosol)
   Rhea 43780, 43781; MetaNetX MNXR95306

6. 2 Methylprop 2 enoyl CoA  2 Methylbut 2 enoyl CoA, EC 4.2.1.17
   Trans-2-Methylbut-2-enoyl-CoA + H2O -> (S)-3-Hydroxy-2-methylbutyryl-CoA  (cytosol)
   Genes: k141_18_188
   Rhea 31119, 31120; KEGG R04204; MetaNetX MNXR97894

7. 3 hydroxyacyl CoA dehydrogenase  2 Methylacetoacetyl CoA, EC 1.1.1.178, 1.1.1.35
   (S)-3-Hydroxy-2-methylbutyryl-CoA + NAD+ <-> 2-Methyl-3-acetoacetyl-CoA + H+ + NADH  (cytosol)
   Genes: k141_28_40 or k141_34_156
   Rhea 13281, 13282; KEGG R04203; MetaNetX MNXR100550

8. 2-Methylacetyl-CoA thiolase, EC 2.3.1.16, 2.3.1.9
   2-Methyl-3-acetoacetyl-CoA + CoA -> Acetyl-CoA + Propanoyl-CoA  (cytosol)
   Genes: k141_60_47
   Rhea 30719, 30720; KEGG R00927; MetaNetX MNXR95195

Subsystem: Valine, leucine and isoleucine degradation